Lactobacillus animalis KCTC 3501 (Tjmoutinho/Lactobacillus): Steroid biosynthesis
Organism: Ligilactobacillus animalis KCTC 3501 = DSM 20602
3 reactions and 1 gene.
The model file names no subsystems; reactions are grouped by the subsystem or pathway that their identifiers have in BiGG, VMH, KEGG or MetaCyc, so a group may be only a fragment of its pathway.

1. rxn07312, EC 2.1.1.41
   S-Adenosyl-L-methionine + Cycloartenol <=> S-Adenosyl-homocysteine + H+ + 24-Methylenecycloartanol  (cytosol)
   Genes: 930942_._3_._peg_._915

2. S-Adenosyl-L-methionine:zymosterol C-methyltransferase, EC 2.1.1.41
   S-Adenosyl-L-methionine + Zymosterol <=> S-Adenosyl-homocysteine + H+ + Fecosterol  (cytosol)
   Genes: 930942_._3_._peg_._915

3. (S)-2,3-Epoxysqualene mutase (cyclizing, lanosterol-forming), EC 5.4.99.7
   Lanosterol => Squalene 2,3-oxide  (cytosol)